Nitrogen metabolism in an organism or community that the file does not name
Subsystem of P2_D12 (Mvgnu/glyclact), a genome-scale metabolic model of an organism or community that the file does not name. It holds 13 reactions and 9 genes.
The model file names no subsystems; reactions are grouped by the subsystem or pathway that their identifiers have in BiGG, VMH, KEGG or MetaCyc, so a group may be only a fragment of its pathway.

1. 4-(2-Aminoethyl)-1,2-benzenediol:oxygen oxidoreductase(deaminating)(flavin-containing) (42A12BOOXpp), EC 1.4.3.21, 1.4.3.4, 1.4.9.2, 1.4.99.4
   Dopamine + H2O + O2 → 3,4-Dihydroxyphenylacetaldehyde + Hydrogen peroxide + Ammonium  (periplasm)
   Rhea 27946, 27947; KEGG R04300; MetaNetX MNXR94989

2. Allantoinase (ALLTN), EC 3.5.2.5
   Allantoin + H2O → Allantoate + H+  (cytosol)
   Genes: JOLBCOOK_04076
   Rhea 30819, 30820; MetaNetX MNXR95769

3. Carboxylic acid dissociation (H2CO3D)
   CO2 + H2O ⇌ Carbonic acid  (cytosol)
   Genes: JOLBCOOK_03266
   MetaNetX MNXR138493

4. NADH:flavorubredoxin oxidoreductase (NHFRBO), EC 1.7.1.14
   H+ + NADH + 2 Nitric oxide → H2O + Nitrous oxide + NAD+  (cytosol)
   Rhea 29607, 29608; KEGG R02492; MetaNetX MNXR101954

5. Nitrous oxide reductase (nadh) (N2OR), EC 1.7.99.6
   H+ + Nitrous oxide + NADH → H2O + Nitrogen + NAD+  (cytosol)
   Genes: JOLBCOOK_02876
   MetaNetX MNXR101796

6. Nitric oxide dioxygenase (NODOx), EC 1.14.12.17
   NADH + 2 Nitric oxide + 2 O2 → H+ + NAD+ + 2 Nitrate  (cytosol)
   Genes: JOLBCOOK_03674
   Rhea 19469, 19470; KEGG R05724; MetaNetX MNXR101996

7. Nitrate reductase (Cytochrome c) periplasmic (NO3R3pp)
   2 Ferrocytochrome C [cytosol] + 4 H+ [cytosol] + Nitrate [cytosol] → 2 Ferricytochrome c [cytosol] + H2O [cytosol] + 2 H+ [periplasm] + Nitrite [cytosol]
   MetaNetX MNXR138656

8. Nitric oxide dioxygenase (NODOy), EC 1.14.12.17
   NADPH + 2 Nitric oxide + 2 O2 → H+ + NADP+ + 2 Nitrate  (cytosol)
   Genes: JOLBCOOK_03674
   Rhea 19465, 19466; KEGG R05725; MetaNetX MNXR101997

9. Nitrite Reductase (Ubiquinole-8, periplasm) (NTRIR3pp)
   2 H+ [periplasm] + Nitrite [periplasm] + 3 Ubiquinol-8 [cytosol] → 2 H2O [periplasm] + Ammonium [periplasm] + 3 Ubiquinone-8 [cytosol]
   Genes: JOLBCOOK_02633
   Rhea 29155, 29156; MetaNetX MNXR102064

10. Tyramine:oxygen oxidoreductase(deaminating)(flavin-containing) (periplasm) (TYROXDApp), EC 1.4.3.21, 1.4.3.22, 1.4.3.4, 1.4.9.2, 1.4.99.4
   H2O + O2 + Tyramine → 4-Hydroxyphenylacetaldehyde + Hydrogen peroxide + Ammonium  (periplasm)
   Rhea 30591, 30592; KEGG R02382; MetaNetX MNXR104996

11. Ureidoglycolate hydrolase (UGLYCH), EC 3.5.1.116, 3.5.3.19
   H2O + 2 H+ + (-)-Ureidoglycolate → CO2 + Glyoxylate + 2 Ammonium  (cytosol)
   Genes: JOLBCOOK_04086
   Rhea 19809, 19810; KEGG R00469; MetaNetX MNXR105091

12. Urea carboxylase (UREASE), EC 6.3.4.6
   ATP + Bicarbonate + Urea ⇌ ADP + Allophanate + H+ + Phosphate  (cytosol)
   Genes: JOLBCOOK_00985 or JOLBCOOK_02373
   Rhea 20896, 20897; KEGG R00774; MetaNetX MNXR105149

13. Allophanate hydrolase (ALPHNH), EC 3.5.1.54
   Allophanate + H2O + 3 H+ → 2 CO2 + 2 Ammonium  (cytosol)
   Genes: JOLBCOOK_00986 or JOLBCOOK_02373 or (JOLBCOOK_00985 and JOLBCOOK_00986)
   Rhea 19029, 19030; KEGG R00005; MetaNetX MNXR95786